One subsystem of FSW8-bin-2 (celawson87/reverseEcology), a genome-scale metabolic model of an organism or community that the file does not name: 11 reactions and 8 genes.
The model file names no subsystems; reactions are grouped by the subsystem or pathway that their identifiers have in BiGG, VMH, KEGG or MetaCyc, so a group may be only a fragment of its pathway.

- NADPH + H+ + 1-Hydroxy-2-methyl-2-butenyl 4-diphosphate => H2O + NADP + DMAPP in the cytosol. dimethyallyl diphosphate:NADP+ oxidoreductase (EC 1.17.1.2), encoded by FSW8-bin-2_CDS_1833.
- Isopentenyldiphosphate + DMAPP => PPi + H+ + Geranyldiphosphate in the cytosol. Dimethylallyl-diphosphate:isopentenyl-diphosphate (EC 2.5.1.1), encoded by FSW8-bin-2_CDS_1623.
- Isopentenyldiphosphate + Geranyldiphosphate => PPi + H+ + Farnesyldiphosphate in the cytosol. Geranyl-diphosphate:isopentenyl-diphosphate geranyltrans-transferase (EC 2.5.1.10), encoded by FSW8-bin-2_CDS_1773 or FSW8-bin-2_CDS_1623.
- Isopentenyldiphosphate + Farnesyldiphosphate => PPi + H+ + Geranylgeranyl diphosphate in the cytosol. trans trans Farnesyl diphosphate isopentenyl diphosphate farnesyltranstransferase (EC 2.5.1.29), encoded by FSW8-bin-2_CDS_1773 or FSW8-bin-2_CDS_1623 or FSW8-bin-2_CDS_1625.
- NADP + 2-C-methyl-D-erythritol4-phosphate <=> NADPH + H+ + 1-deoxy-D-xylulose5-phosphate in the cytosol. 1-Deoxy-D-xylulose-5-phosphate isomeroreductase (EC 1.1.1.267), encoded by FSW8-bin-2_CDS_1962.
- ATP + 4--cytidine5-diphospho-2-C-methyl-D-erythritol <=> ADP + H+ + 2-phospho-4--cytidine5-diphospho-2-C-methyl-D-erythritol in the cytosol. ATP 4 Cytidine 5 diphospho 2 C methyl D erythritol 2 phosphotransferase (EC 2.7.1.148), encoded by FSW8-bin-2_CDS_2592.
- 2-phospho-4--cytidine5-diphospho-2-C-methyl-D-erythritol <=> CMP + 2-C-methyl-D-erythritol2-4-cyclodiphosphate in the cytosol. 2 Phospho 4 cytidine 5 diphospho 2 C methyl D erythritol CMP lyase cyclizing (EC 4.6.1.12), encoded by FSW8-bin-2_CDS_2632.
- NADH + H+ + 1-Hydroxy-2-methyl-2-butenyl 4-diphosphate => H2O + NAD + DMAPP in the cytosol. 1-hydroxy-2-methyl-2-(E)-butenyl 4-diphosphate reductase (dmpp) (EC 1.17.1.2), encoded by FSW8-bin-2_CDS_1833.
- ATP + Mevalonic acid <=> ADP + H+ + 5-phosphomevalonate in the cytosol. ATP:(R)-mevalonate 5-phosphotransferase (EC 2.7.1.36), encoded by FSW8-bin-2_CDS_2647.
- NADH + H+ + 1-Hydroxy-2-methyl-2-butenyl 4-diphosphate => H2O + NAD + Isopentenyldiphosphate in the cytosol. isopentenyl diphosphate NAD oxidoreductase (EC 1.17.1.2), encoded by FSW8-bin-2_CDS_1833.
- NADPH + H+ + 1-Hydroxy-2-methyl-2-butenyl 4-diphosphate => H2O + NADP + Isopentenyldiphosphate in the cytosol. isopentenyl-diphosphate:NAD(P)+ oxidoreductase (EC 1.17.1.2), encoded by FSW8-bin-2_CDS_1833.

Subsystem: Terpenoid backbone biosynthesis